Glutathione metabolism in Clostridium botulinum CDC_1436
Subsystem of 1408283.5 (emmamglass/PATHGENN), a genome-scale metabolic model of Clostridium botulinum CDC_1436. It holds 6 reactions and 8 genes.
The model file names no subsystems; reactions are grouped by the subsystem or pathway that their identifiers have in BiGG, VMH, KEGG or MetaCyc, so a group may be only a fragment of its pathway.
Identifiers like cbi:CLJ_B3122 are KEGG genes, often of other species, which seem to stand in for this genome's matching genes.

reaction | equation | compartment | EC | gene rule | PMID
Cytosol Aminopeptidase | R-S-Cysteinylglycine + H2O ⇌ R-S-Alanine + Glycine | cytosol | 3.4.11.1, 3.4.11.2, 3.4.11.23 | cbi:CLJ_B3122 or nco:AAW31_09975 or cbi:CLJ_B2443 or cbi:CLJ_B1502 or nit:NAL212_2064 | -
L-cysteinylglycine dipeptidase | Cys-Gly + H2O ⇌ L-Cysteine + Glycine | cytosol | 3.4.11.1, 3.4.11.2, 3.4.11.23 | cbi:CLJ_B3122 or nco:AAW31_09975 or cbi:CLJ_B2443 or cbi:CLJ_B1502 or nit:NAL212_2064 | -
Gamma-Glutamylcysteine Synthetase | ATP + L-Glutamate + L-Cysteine → gamma-Glutamylcysteine + ADP + Phosphate + H+ | cytosol | 6.3.2.2 | gha:NCTC10459_01458 | -
S-adenosylmethioninamine:cadaverine 3-aminopropyltransferase | Cadaverine + S-Adenosylmethioninamine ⇌ Aminopropylcadaverine + H+ + 5-Methylthioadenosine | cytosol | 2.5.1.16 | cld:CLSPO_c31840 | -
gamma-L-Glutamyl-L-cysteinyl-glycine:spermidine ligase (ADP-forming) | ATP + GSH + Spermidine → Glutathionylspermidine + ADP + Phosphate + H+ | cytosol | 6.3.1.8, 6.3.1.9 | zal:AZF00_15680 | -
gamma-L-Glutamyl-L-cysteinyl-glycine:spermidine amidase | H2O + Glutathionylspermidine ⇌ GSH + Spermidine | cytosol | 3.5.1.-, 3.5.1.78 | zal:AZF00_15680 | -